One subsystem of iJN1463_irrev (pnnl/ChatGEM), a genome-scale metabolic model of Pseudomonas putida KT2440: 6 reactions and 7 genes.
The model file names no subsystems; reactions are grouped by the subsystem or pathway that their identifiers have in BiGG, VMH, KEGG or MetaCyc, so a group may be only a fragment of its pathway.

- Nicotinate + 0.5 O2 => 6-Hydroxynicotinate in the cytosol. Nicotinic acid 6 Hydroxylase, encoded by nicA [PP_3947] and nicB [PP_3948].
- 6-Hydroxynicotinate + 2 H+ + Nicotinamide adenine dinucleotide - reduced + O2 => CO2 + 2,5-Dihydroxypyridine + H2O + Nicotinamide adenine dinucleotide in the cytosol. 6 hydroxynicotinic acid monooxygenase (EC 1.14.13.114), encoded by nicC [PP_3944].
- 2,5-Dihydroxypyridine + O2 => H+ + N-Formyl maleamic acid in the cytosol. 2 5 dihydroxypyridine dioxygenase (EC 1.13.11.9), encoded by nicX [PP_3945].
- H2O + N-Formyl maleamic acid => Formate + H+ + Maleamate in the cytosol. N Formyl maleate deformylase (EC 3.5.1.106), encoded by nicD [PP_3943].
- H2O + Maleamate => Maleate + Ammonium in the cytosol. Pyrazinamidase (EC 3.5.1.107), encoded by nicF [PP_3941].
- Fumarate => Maleate in the cytosol. Maleate cis trans isomerase (rev) (EC 5.2.1.1), encoded by nicE [PP_3942].

Subsystem: Aromatic Compounds Degradation, Nicotinic acid pathway